Pathway: Flagellar assembly - Streptococcus equi subsp. equi 4047
KEGG pathway seu02040
Organism: Streptococcus equi subsp. equi 4047 (Prokaryotes > Bacteria > Bacilli > Streptococcus)
Derived from the reference map by orthology, which does not show that the pathway is active here.
Class: Cellular Processes > Cell motility

Genes:
SEQ_1346: extracellular solute-binding protein [K02424]
SEQ_1799: extracellular solute-binding protein [K02424]
SEQ_1903: extracellular solute-binding protein [K02424]
SEQ_0960: RNA polymerase sigma factor RpoD [K03086]
